Lysine metabolism in Enterococcus sp. 7L76
Subsystem of AGORA 1.03 Enterococcus sp. 7L76, a genome-scale metabolic model of Enterococcus sp. 7L76. It holds 9 reactions and 6 genes.

1. 6-Amino-2-oxohexanoate cyclation
   6-amino-2-oxohexanoic acid <=> 1-piperideine-2-carboxylate + H2O  (cytosol)

2. N-acetyl-L,L-diaminopimelate deacetylase irreversible
   H2O + N6-Acetyl-LL-2,6-diaminoheptanedioate => LL-2,6-Diaminoheptanedioate + acetate  (cytosol)
   Genes: 657310.3.peg.2367

3. diaminopimelate epimerase, EC 5.1.1.7
   LL-2,6-Diaminoheptanedioate <=> meso-2,6-Diaminoheptanedioate  (cytosol)
   Genes: 657310.3.peg.1764

4. diaminopimelate decarboxylase, EC 4.1.1.20
   meso-2,6-Diaminoheptanedioate + H+ => CO2 + L-lysinium(1+)  (cytosol)
   Genes: 657310.3.peg.2764

5. dihydrodipicolinate synthase
   L-Aspartate 4-semialdehyde + pyruvate => 2,3-Dihydrodipicolinate + 2 H2O + H+  (cytosol)
   Genes: 657310.3.peg.2415

6. dihydrodipicolinate reductase (NADPH), EC 1.3.1.26
   2,3-Dihydrodipicolinate + H+ + NADPH => NADP+ + 2,3,4,5-Tetrahydrodipicolinate  (cytosol)
   Genes: 657310.3.peg.2818

7. L,L-diaminopimelate aminotransferase (irreversible)
   L-glutamate(1-) + H2O + H+ + 2,3,4,5-Tetrahydrodipicolinate => LL-2,6-Diaminoheptanedioate + 2-Oxoglutarate  (cytosol)

8. Acetyl-L,L-diaminopimelate aminotransferase
   2-Oxoglutarate + N6-Acetyl-LL-2,6-diaminoheptanedioate <=> N Acetyl L 2 amino 6 oxopimelate + L-glutamate(1-)  (cytosol)
   Genes: 657310.3.peg.128

9. L-2-Amino-6-oxopimelate conversion to 2,3,4,5-Tetrahydrodipicolinate (spontaneous)
   L-2-Amino-6-oxopimelate => H2O + H+ + 2,3,4,5-Tetrahydrodipicolinate  (cytosol)